# Cardiolipin Biosynthesis CL(8:0/15:0/i-16:0/a-17:0) (SMP0678301)

Organism: Rattus norvegicus
Category: Metabolite Pathway / Metabolic
Propagated by homology from SMP0231885

## Description
Cardiolipin (CL) is an important component of the inner mitochondrial membrane where it constitutes about 20% of the total lipid composition. It is essential for the optimal function of numerous enzymes that are involved in mitochondrial energy metabolism (Wikipedia). Cardiolipin biosynthesis occurs mainly in the mitochondria, but there also exists an alternative synthesis route for CDP-diacylglycerol that takes place in the endoplasmic reticulum. This second route may supplement this pathway. All membrane-localized enzymes are coloured dark green in the image. First, dihydroxyacetone phosphate (or glycerone phosphate) from glycolysis is used by the cytosolic enzyme glycerol-3-phosphate dehydrogenase [NAD(+)] to synthesize sn-glycerol 3-phosphate. Second, the mitochondrial outer membrane enzyme glycerol-3-phosphate acyltransferase esterifies an acyl-group to the sn-1 position of sn-glycerol 3-phosphate to form 1-acyl-sn-glycerol 3-phosphate (lysophosphatidic acid or LPA). Third, the enzyme 1-acyl-sn-glycerol-3-phosphate acyltransferase converts LPA into phosphatidic acid (PA or 1,2-diacyl-sn-glycerol 3-phosphate) by esterifying an acyl-group to the sn-2 position of the glycerol backbone. PA is then transferred to the inner mitochondrial membrane to continue cardiolipin synthesis. Fourth, magnesium-dependent phosphatidate cytidylyltransferase catalyzes the conversion of PA into CDP-diacylglycerol. Fifth, CDP-diacylglycerol--glycerol-3-phosphate 3-phosphatidyltransferase synthesizes phosphatidylglycerophosphate (PGP). Sixth, phosphatidylglycerophosphatase and protein-tyrosine phosphatase dephosphorylates PGP to form phosphatidylglycerol (PG). Last, cardiolipin synthase catalyzes the synthesis of cardiolipin by transferring a phosphatidyl group from a second CDP-diacylglycerol to PG. It requires a divalent metal cation cofactor.

## References
PMID 15057822, PMID 22673903, PMID 15489334, PMID 15632090